Pathway: Metabolic pathways - Cobetia marina (part 3 of 8)
KEGG pathway cmai01100
Organism: Cobetia marina (Prokaryotes > Bacteria > other Gammaproteobacteria > Cobetia)
Genes are placed on KEGG's reference pathway by orthology. The organism may not use every step.

## Adenine ribonucleotide degradation, AMP => Urate (module M00958, complete in this genome)
2) IMP <=> Inosine. IMP + H2O <=> Inosine + Orthophosphate (R01126, EC 3.1.3.5, 3.1.3.-). Catalysed by 5'/3'-nucleotidase: BFX80_04150; 5'-nucleotidase / UDP-sugar diphosphatase: ushA (BFX80_09615); GMP/IMP 5'-nucleotidase: BFX80_04385.
3) From the substrate of step 1: AMP <=> Adenosine. AMP + H2O <=> Adenosine + Orthophosphate (R00183, EC 3.1.3.5). Catalysed by 5'/3'-nucleotidase: BFX80_04150; 5'-nucleotidase / UDP-sugar diphosphatase: ushA.
4) Adenosine <=> Inosine. Adenosine + H2O <=> Inosine + Ammonia (R01560, EC 3.5.4.4). Catalysed by purine-nucleoside/S-methyl-5'-thioadenosine phosphorylase / adenosine deaminase: BFX80_01015.
5) Inosine <=> Hypoxanthine. Inosine + Orthophosphate <=> Hypoxanthine + alpha-D-Ribose 1-phosphate (R01863, EC 2.4.2.1). Catalysed by purine-nucleoside/S-methyl-5'-thioadenosine phosphorylase / adenosine deaminase: BFX80_01015; purine/pyrimidine-nucleoside phosphorylase: BFX80_04790.
6) Hypoxanthine <=> Xanthine. Hypoxanthine + NAD+ + H2O <=> Xanthine + NADH + H+ (R01768, EC 1.17.1.4). Catalysed by xanthine dehydrogenase small subunit: BFX80_09580; xanthine dehydrogenase large subunit: BFX80_09585.
7) Xanthine <=> Urate. Xanthine + NAD+ + H2O <=> Urate + NADH + H+ (R02103, EC 1.17.1.4). Catalysed by xanthine dehydrogenase small subunit: BFX80_09580; xanthine dehydrogenase large subunit: BFX80_09585.

## Guanine ribonucleotide biosynthesis, IMP => GDP,GTP (module M00050, complete in this genome)
1) IMP <=> Xanthosine 5'-phosphate. IMP + NAD+ + H2O <=> Xanthosine 5'-phosphate + NADH + H+ (R01130, EC 1.1.1.205). Catalysed by IMP dehydrogenase: BFX80_15165.
2) Xanthosine 5'-phosphate <=> GMP. ATP + Xanthosine 5'-phosphate + Ammonia <=> AMP + Diphosphate + GMP (R01230, EC 6.3.5.2). Catalysed by GMP synthase (glutamine-hydrolysing): BFX80_15160. Alternatively: ATP + Xanthosine 5'-phosphate + L-Glutamine + H2O <=> AMP + Diphosphate + GMP + L-Glutamate (R01231, EC 6.3.5.2). Catalysed by GMP synthase (glutamine-hydrolysing): BFX80_15160.
3) GMP <=> GDP. ATP + GMP <=> ADP + GDP (R00332, EC 2.7.4.8). Catalysed by guanylate kinase: BFX80_00210.
4) GDP <=> GTP. ATP + GDP <=> ADP + GTP (R00330, EC 2.7.4.6). Catalysed by nucleoside-diphosphate kinase: BFX80_02745.

## Pyrimidine ribonucleotide biosynthesis, UMP => UDP/UTP,CDP/CTP (module M00052, complete in this genome)
1) UMP <=> UDP. ATP + UMP <=> ADP + UDP (R00158, EC 2.7.4.22). Catalysed by uridylate kinase: BFX80_01625.
2) UDP <=> UTP. ATP + UDP <=> ADP + UTP (R00156, EC 2.7.4.6). Catalysed by nucleoside-diphosphate kinase: BFX80_02745.
3) UTP <=> CTP. ATP + UTP + Ammonia <=> ADP + Orthophosphate + CTP (R00571, EC 6.3.4.2). Catalysed by CTP synthase: BFX80_01900. Alternatively: ATP + UTP + L-Glutamine + H2O <=> ADP + Orthophosphate + CTP + L-Glutamate (R00573, EC 6.3.4.2). Catalysed by CTP synthase: BFX80_01900.
4) CTP <=> CDP. ATP + CDP <=> ADP + CTP (R00570, EC 2.7.4.6). Catalysed by nucleoside-diphosphate kinase: BFX80_02745.

## Ectoine biosynthesis, aspartate => ectoine (module M00033, complete in this genome)
1) L-Aspartate <=> 4-Phospho-L-aspartate. Reaction R00480 (BFX80_01950), as in step 1 of module M00016.
2) 4-Phospho-L-aspartate <=> L-Aspartate 4-semialdehyde. Reaction R02291 (BFX80_12085), as in step 2 of module M00016.
3) L-Aspartate 4-semialdehyde <=> L-2,4-Diaminobutanoate. L-Glutamate + L-Aspartate 4-semialdehyde <=> 2-Oxoglutarate + L-2,4-Diaminobutanoate (R06977, EC 2.6.1.76). Catalysed by diaminobutyrate-2-oxoglutarate transaminase: BFX80_08925; L-2,4-diaminobutyrate transaminase: BFX80_03660.
4) L-2,4-Diaminobutanoate <=> N(gamma)-Acetyldiaminobutyrate. L-2,4-Diaminobutanoate + Acetyl-CoA <=> N(gamma)-Acetyldiaminobutyrate + CoA (R06978, EC 2.3.1.178). Catalysed by L-2,4-diaminobutyric acid acetyltransferase: BFX80_08920.
5) N(gamma)-Acetyldiaminobutyrate <=> Ectoine. N(gamma)-Acetyldiaminobutyrate <=> H2O + Ectoine (R06979, EC 4.2.1.108). Catalysed by L-ectoine synthase: BFX80_08930.

## ADP-LDmanHep biosynthesis, sedoheptulose-7P => ADP-LDmanHep (module M00064, complete in this genome)
1) Sedoheptulose 7-phosphate <=> D-glycero-beta-D-manno-Heptose 7-phosphate (R05645, EC 5.3.1.28). Catalysed by D-sedoheptulose 7-phosphate isomerase: BFX80_13565.
2) D-glycero-beta-D-manno-Heptose 7-phosphate <=> D-glycero-beta-D-manno-Heptose 1,7-bisphosphate. ATP + D-glycero-beta-D-manno-Heptose 7-phosphate <=> ADP + D-glycero-beta-D-manno-Heptose 1,7-bisphosphate (R05646, EC 2.7.1.167). Catalysed by D-beta-D-heptose 7-phosphate kinase / D-beta-D-heptose 1-phosphate adenosyltransferase: BFX80_17095.
3) D-glycero-beta-D-manno-Heptose 1,7-bisphosphate <=> D-glycero-beta-D-manno-Heptose 1-phosphate. D-glycero-beta-D-manno-Heptose 1,7-bisphosphate + H2O <=> D-glycero-beta-D-manno-Heptose 1-phosphate + Orthophosphate (R05647, EC 3.1.3.82). Catalysed by D-glycero-D-manno-heptose 1,7-bisphosphate phosphatase: BFX80_17145.
4) D-glycero-beta-D-manno-Heptose 1-phosphate <=> ADP-D-glycero-beta-D-manno-heptose. ATP + D-glycero-beta-D-manno-Heptose 1-phosphate <=> Diphosphate + ADP-D-glycero-beta-D-manno-heptose (R05644, EC 2.7.7.70). Catalysed by D-beta-D-heptose 7-phosphate kinase / D-beta-D-heptose 1-phosphate adenosyltransferase: BFX80_17095.
5) ADP-D-glycero-beta-D-manno-heptose <=> ADP-L-glycero-beta-D-manno-heptose (R05176, EC 5.1.3.20). Catalysed by ADP-L-glycero-D-manno-heptose 6-epimerase: BFX80_17130.

## NAD biosynthesis, aspartate => quinolinate => NAD (module M00115, complete in this genome)
1) L-Aspartate <=> Iminoaspartate. L-Aspartate + Oxygen <=> Iminoaspartate + Hydrogen peroxide (R00481, EC 1.4.3.16). Catalysed by L-aspartate oxidase: BFX80_05200.
2) Iminoaspartate <=> Quinolinate. Quinolinate + 2 H2O + Orthophosphate <=> Iminoaspartate + Glycerone phosphate (R04292, EC 2.5.1.72). Catalysed by quinolinate synthase: BFX80_02400.
3) Quinolinate <=> Nicotinate D-ribonucleotide. Nicotinate D-ribonucleotide + Diphosphate + CO2 <=> Quinolinate + 5-Phospho-alpha-D-ribose 1-diphosphate (R03348, EC 2.4.2.19). Catalysed by nicotinate-nucleotide pyrophosphorylase (carboxylating): BFX80_02485.
4) Nicotinate D-ribonucleotide <=> Deamino-NAD+. ATP + Nicotinate D-ribonucleotide <=> Diphosphate + Deamino-NAD+ (R03005, EC 2.7.7.1, 2.7.7.18). Catalysed by nicotinate-nucleotide adenylyltransferase: BFX80_13025; bifunctional NMN adenylyltransferase/nudix hydrolase: BFX80_09245.
5) Deamino-NAD+ <=> NAD+. ATP + Deamino-NAD+ + L-Glutamine + H2O <=> AMP + Diphosphate + NAD+ + L-Glutamate (R00257, EC 6.3.5.1). Catalysed by NAD+ synthase (glutamine-hydrolysing): BFX80_01000.

## Pantothenate biosynthesis, valine/L-aspartate => pantothenate (module M00119, complete in this genome)
1) L-Valine <=> 3-Methyl-2-oxobutanoic acid. Reaction R01214 (BFX80_15805), as in step 5 of module M00019.
2) 3-Methyl-2-oxobutanoic acid <=> 2-Dehydropantoate. 5,10-Methylenetetrahydrofolate + 3-Methyl-2-oxobutanoic acid + H2O <=> Tetrahydrofolate + 2-Dehydropantoate (R01226, EC 2.1.2.11). Catalysed by 3-methyl-2-oxobutanoate hydroxymethyltransferase: BFX80_16395.
3) 2-Dehydropantoate <=> (R)-Pantoate. (R)-Pantoate + NADP+ <=> 2-Dehydropantoate + NADPH + H+ (R02472, EC 1.1.1.169). Catalysed by 2-dehydropantoate 2-reductase: BFX80_13370.
4) New starting compound: L-Aspartate <=> beta-Alanine. L-Aspartate <=> beta-Alanine + CO2 (R00489, EC 4.1.1.11). Catalysed by aspartate 1-decarboxylase: BFX80_16405.
5) (R)-Pantoate + beta-Alanine <=> Pantothenate. ATP + (R)-Pantoate + beta-Alanine <=> AMP + Diphosphate + Pantothenate (R02473, EC 6.3.2.1). Catalysed by pantoate--beta-alanine ligase: BFX80_16400.

## Coenzyme A biosynthesis, pantothenate => CoA (module M00120, complete in this genome)
1) Pantothenate <=> D-4'-Phosphopantothenate. ATP + Pantothenate <=> ADP + D-4'-Phosphopantothenate (R03018, EC 2.7.1.33). Catalysed by type III pantothenate kinase: BFX80_00510.
2) D-4'-Phosphopantothenate <=> (R)-4'-Phosphopantothenoyl-L-cysteine. CTP + D-4'-Phosphopantothenate + L-Cysteine <=> CMP + Diphosphate + (R)-4'-Phosphopantothenoyl-L-cysteine (R04231, EC 6.3.2.5). Catalysed by phosphopantothenoylcysteine decarboxylase / phosphopantothenate---cysteine ligase: BFX80_01485.
3) (R)-4'-Phosphopantothenoyl-L-cysteine <=> Pantetheine 4'-phosphate. (R)-4'-Phosphopantothenoyl-L-cysteine <=> Pantetheine 4'-phosphate + CO2 (R03269, EC 4.1.1.36). Catalysed by phosphopantothenoylcysteine decarboxylase / phosphopantothenate---cysteine ligase: BFX80_01485.
4) Pantetheine 4'-phosphate <=> Dephospho-CoA. ATP + Pantetheine 4'-phosphate <=> Diphosphate + Dephospho-CoA (R03035, EC 2.7.7.3). Catalysed by pantetheine-phosphate adenylyltransferase: BFX80_02065.
5) Dephospho-CoA <=> CoA. ATP + Dephospho-CoA <=> ADP + CoA (R00130, EC 2.7.1.24). Catalysed by dephospho-CoA kinase: BFX80_13435.

## Galactonate degradation, De Ley-Doudoroff pathway, galactonate => glycerate-3P (module M00552, complete in this genome)
1) D-Galactonate <=> 2-Dehydro-3-deoxy-D-galactonate. D-Galactonate <=> 2-Dehydro-3-deoxy-D-galactonate + H2O (R03033, EC 4.2.1.6). Catalysed by galactonate dehydratase: BFX80_08850, BFX80_10610.
2) 2-Dehydro-3-deoxy-D-galactonate <=> 2-Dehydro-3-deoxy-6-phospho-D-galactonate. ATP + 2-Dehydro-3-deoxy-D-galactonate <=> ADP + 2-Dehydro-3-deoxy-6-phospho-D-galactonate (R03387, EC 2.7.1.58). Catalysed by 2-dehydro-3-deoxygalactonokinase: BFX80_08840.
3) 2-Dehydro-3-deoxy-6-phospho-D-galactonate <=> D-Glyceraldehyde 3-phosphate. 2-Dehydro-3-deoxy-6-phospho-D-galactonate <=> Pyruvate + D-Glyceraldehyde 3-phosphate (R01064, EC 4.1.2.21). Catalysed by 2-dehydro-3-deoxyphosphogalactonate aldolase: BFX80_08835.
4) D-Glyceraldehyde 3-phosphate <=> 3-Phospho-D-glyceroyl phosphate. Reaction R01061 (BFX80_04015, BFX80_12870), as in step 6 of module M00001.
5) 3-Phospho-D-glyceroyl phosphate <=> 3-Phospho-D-glycerate. Reaction R01512 (BFX80_00370), as in step 7 of module M00001.

## Arginine succinyltransferase pathway, arginine => glutamate (module M00879, complete in this genome)
1) L-Arginine <=> N2-Succinyl-L-arginine. Succinyl-CoA + L-Arginine <=> CoA + N2-Succinyl-L-arginine (R00832, EC 2.3.1.109). Catalysed by arginine N-succinyltransferase: BFX80_02900, BFX80_02905.
2) N2-Succinyl-L-arginine <=> N2-Succinyl-L-ornithine. N2-Succinyl-L-arginine + 2 H2O <=> N2-Succinyl-L-ornithine + CO2 + 2 Ammonia (R04189, EC 3.5.3.23). Catalysed by succinylarginine dihydrolase: BFX80_02915.
3) N2-Succinyl-L-ornithine <=> N-Succinyl-L-glutamate 5-semialdehyde. N2-Succinyl-L-ornithine + 2-Oxoglutarate <=> N-Succinyl-L-glutamate 5-semialdehyde + L-Glutamate (R04217, EC 2.6.1.81). Catalysed by succinylornithine aminotransferase: BFX80_02895.
4) N-Succinyl-L-glutamate 5-semialdehyde <=> N-Succinyl-L-glutamate. N-Succinyl-L-glutamate 5-semialdehyde + NAD+ + H2O <=> N-Succinyl-L-glutamate + NADH + H+ (R05049, EC 1.2.1.71). Catalysed by succinylglutamic semialdehyde dehydrogenase: BFX80_02910.
5) N-Succinyl-L-glutamate <=> L-Glutamate. N-Succinyl-L-glutamate + H2O <=> L-Glutamate + Succinate (R00411, EC 3.5.1.96). Catalysed by succinylglutamate desuccinylase: BFX80_02990.

## Adenine ribonucleotide biosynthesis, IMP => ADP,ATP (module M00049, complete in this genome)
1) IMP <=> N6-(1,2-Dicarboxyethyl)-AMP. GTP + IMP + L-Aspartate <=> GDP + Orthophosphate + N6-(1,2-Dicarboxyethyl)-AMP (R01135, EC 6.3.4.4). Catalysed by adenylosuccinate synthase: BFX80_11850.
2) N6-(1,2-Dicarboxyethyl)-AMP <=> AMP. N6-(1,2-Dicarboxyethyl)-AMP <=> Fumarate + AMP (R01083, EC 4.3.2.2). Catalysed by adenylosuccinate lyase: BFX80_03580.
3) AMP <=> ADP. ATP + AMP <=> 2 ADP (R00127, EC 2.7.4.3). Catalysed by adenylate kinase: BFX80_02510.
4) ADP <=> ATP. ATP + NDP <=> ADP + Nucleoside triphosphate (R00331, EC 2.7.4.6). Catalysed by nucleoside-diphosphate kinase: BFX80_02745.

## CMP-KDO biosynthesis, ribulose-5P => CMP-KDO (module M00063, complete in this genome)
1) D-Ribulose 5-phosphate <=> D-Arabinose 5-phosphate. D-Arabinose 5-phosphate <=> D-Ribulose 5-phosphate (R01530, EC 5.3.1.13). Catalysed by arabinose-5-phosphate isomerase: BFX80_06710, BFX80_13680.
2) D-Arabinose 5-phosphate <=> 3-Deoxy-D-manno-octulosonate 8-phosphate. 3-Deoxy-D-manno-octulosonate 8-phosphate + Orthophosphate <=> Phosphoenolpyruvate + D-Arabinose 5-phosphate + H2O (R03254, EC 2.5.1.55). Catalysed by 2-dehydro-3-deoxyphosphooctonate aldolase (KDO 8-P synthase): BFX80_01905, BFX80_06700.
3) 3-Deoxy-D-manno-octulosonate 8-phosphate <=> 3-Deoxy-D-manno-octulosonate. 3-Deoxy-D-manno-octulosonate 8-phosphate + H2O <=> 3-Deoxy-D-manno-octulosonate + Orthophosphate (R03350, EC 3.1.3.45). Catalysed by 3-deoxy-D-manno-octulosonate 8-phosphate phosphatase (KDO 8-P phosphatase): BFX80_06705, BFX80_13685.
4) 3-Deoxy-D-manno-octulosonate <=> CMP-3-deoxy-D-manno-octulosonate. CTP + 3-Deoxy-D-manno-octulosonate <=> Diphosphate + CMP-3-deoxy-D-manno-octulosonate (R03351, EC 2.7.7.38). Catalysed by 3-deoxy-manno-octulosonate cytidylyltransferase (CMP-KDO synthetase): BFX80_12755.

## Entner-Doudoroff pathway, glucose-6P => glyceraldehyde-3P + pyruvate (module M00008, complete in this genome)
1) beta-D-Glucose 6-phosphate <=> D-Glucono-1,5-lactone 6-phosphate. Reaction R02736 (BFX80_13385), as in step 1 of module M00004.
2) D-Glucono-1,5-lactone 6-phosphate <=> 6-Phospho-D-gluconate. Reaction R02035 (BFX80_13380), as in step 2 of module M00004.
3) 6-Phospho-D-gluconate <=> 2-Dehydro-3-deoxy-6-phospho-D-gluconate. 6-Phospho-D-gluconate <=> 2-Dehydro-3-deoxy-6-phospho-D-gluconate + H2O (R02036, EC 4.2.1.12). Catalysed by phosphogluconate dehydratase: BFX80_04010.
4) 2-Dehydro-3-deoxy-6-phospho-D-gluconate <=> D-Glyceraldehyde 3-phosphate + Pyruvate (R05605, EC 4.1.2.14). Catalysed by 2-dehydro-3-deoxyphosphogluconate aldolase / (4S)-4-hydroxy-2-oxoglutarate aldolase: BFX80_13375.

## Glycine cleavage system (module M00621, complete in this genome)
1) Glycine + Lipoylprotein <=> [Protein]-S8-aminomethyldihydrolipoyllysine + CO2 (R03425, EC 1.4.4.2). Catalysed by glycine cleavage system P protein (glycine dehydrogenase): BFX80_11375.
2) [Protein]-S8-aminomethyldihydrolipoyllysine + Tetrahydrofolate <=> Dihydrolipoylprotein + 5,10-Methylenetetrahydrofolate + Ammonia (R04125, EC 2.1.2.10). Catalysed by glycine cleavage system T protein (aminomethyltransferase): BFX80_07320, BFX80_10330, gcvT (BFX80_11360).
3) Dihydrolipoylprotein <=> Lipoylprotein. Dihydrolipoylprotein + NAD+ <=> Lipoylprotein + NADH + H+ (R03815, EC 1.8.1.4). Catalysed by dihydrolipoyl dehydrogenase: BFX80_11455, BFX80_14570.
4) From the substrate of step 2: Glycine + Tetrahydrofolate <=> Ammonia + 5,10-Methylenetetrahydrofolate. Glycine + Tetrahydrofolate + NAD+ <=> 5,10-Methylenetetrahydrofolate + Ammonia + CO2 + NADH + H+ (R01221, EC 1.4.1.27). Catalysed by glycine cleavage system P protein (glycine dehydrogenase): BFX80_11375; dihydrolipoyl dehydrogenase: BFX80_11455, BFX80_14570; glycine cleavage system T protein (aminomethyltransferase): BFX80_07320, BFX80_10330, gcvT; glycine cleavage system H protein: BFX80_11370.

## Leucine biosynthesis, 2-oxoisovalerate => 2-oxoisocaproate (module M00432, complete in this genome)
1) 3-Methyl-2-oxobutanoic acid + Acetyl-CoA <=> alpha-Isopropylmalate. alpha-Isopropylmalate + CoA <=> Acetyl-CoA + 3-Methyl-2-oxobutanoic acid + H2O (R01213, EC 2.3.3.13). Catalysed by 2-isopropylmalate synthase: BFX80_05070.
2) alpha-Isopropylmalate => (2R,3S)-3-Isopropylmalate. alpha-Isopropylmalate <=> 2-Isopropylmaleate + H2O (R03968, EC 4.2.1.33). Catalysed by 3-isopropylmalate/(R)-2-methylmalate dehydratase large subunit: BFX80_12100; 3-isopropylmalate/(R)-2-methylmalate dehydratase small subunit: BFX80_12095. Then: (2R,3S)-3-Isopropylmalate <=> 2-Isopropylmaleate + H2O (R04001, EC 4.2.1.33). Catalysed by 3-isopropylmalate/(R)-2-methylmalate dehydratase large subunit: BFX80_12100; 3-isopropylmalate/(R)-2-methylmalate dehydratase small subunit: BFX80_12095.
3) (2R,3S)-3-Isopropylmalate <=> 4-Methyl-2-oxopentanoate. (2R,3S)-3-Isopropylmalate + NAD+ <=> (2S)-2-Isopropyl-3-oxosuccinate + NADH + H+ (R04426, EC 1.1.1.85). Catalysed by 3-isopropylmalate dehydrogenase: BFX80_12090. Then: 4-Methyl-2-oxopentanoate + CO2 <=> (2S)-2-Isopropyl-3-oxosuccinate (R01652). Non-enzymatic.

## Fatty acid biosynthesis, initiation (module M00082, complete in this genome)
1) Acetyl-CoA <=> Malonyl-CoA. ATP + Acetyl-CoA + HCO3- <=> ADP + Orthophosphate + Malonyl-CoA (R00742, EC 6.4.1.2). Catalysed by acetyl-CoA carboxylase, biotin carboxylase subunit: BFX80_13105; acetyl-CoA carboxylase carboxyl transferase subunit alpha: BFX80_01695; acetyl-CoA carboxylase carboxyl transferase subunit beta: BFX80_12065; acetyl-CoA carboxylase biotin carboxyl carrier protein: BFX80_13100.
2) Malonyl-CoA <=> Malonyl-[acyl-carrier protein]. Malonyl-CoA + Acyl-carrier protein <=> CoA + Malonyl-[acyl-carrier protein] (R01626, EC 2.3.1.39). Catalysed by [acyl-carrier-protein] S-malonyltransferase: BFX80_12695.
3) From the substrate of step 1: Acetyl-CoA <=> Acetyl-[acyl-carrier protein]. Reaction R01624. No gene is listed for this step.
4) Acetyl-[acyl-carrier protein] + Malonyl-[acyl-carrier protein] <=> Acetoacetyl-[acp]. Reaction R04355 (BFX80_00760, BFX80_03725, BFX80_03710, BFX80_12680), as in step 1 of module M00083.
- Alternative to steps 3-4: Acetyl-CoA + Malonyl-[acyl-carrier protein] <=> Acetoacetyl-[acp]. Acetyl-CoA + Malonyl-[acyl-carrier protein] <=> Acetoacetyl-[acp] + CoA + CO2 (R10707, EC 2.3.1.180). Catalysed by acetoacetyl-[acyl-carrier protein] synthase: BFX80_02070.

## Lipoic acid biosynthesis, plants and bacteria, octanoyl-ACP => dihydrolipoyl-E2/H (module M00881, complete in this genome)
1) Octanoyl-[acp] <=> [Lipoyl-carrier protein E2]-N6-octanoyl-L-lysine. Octanoyl-[acp] + Lipoyl-carrier protein E2 <=> [Lipoyl-carrier protein E2]-N6-octanoyl-L-lysine + Acyl-carrier protein (R12427, EC 2.3.1.181). Catalysed by lipoyl(octanoyl) transferase: BFX80_12980.
2) [Lipoyl-carrier protein E2]-N6-octanoyl-L-lysine <=> Enzyme N6-(dihydrolipoyl)lysine. [Lipoyl-carrier protein E2]-N6-octanoyl-L-lysine + [Fe-S] cluster scaffold protein carrying a [4Fe-4S]2+ cluster + 2 S-Adenosyl-L-methionine + 2 Reduced [2Fe-2S] ferredoxin + 8 H+ <=> Enzyme N6-(dihydrolipoyl)lysine + [Fe-S] cluster scaffold protein + 2 Hydrogen sulfide + 4 Fe2+ + 2 L-Methionine + 2 5'-Deoxyadenosine + 2 Oxidized [2Fe-2S] ferredoxin (R12423, EC 2.8.1.8). Catalysed by lipoyl synthase: BFX80_12975.
3) From the substrate of step 1: Octanoyl-[acp] <=> [Glycine cleavage system H]-N6-octanoyl-L-lysine. Octanoyl-[acp] + Glycine cleavage system H <=> [Glycine cleavage system H]-N6-octanoyl-L-lysine + Acyl-carrier protein (R12428, EC 2.3.1.181). Catalysed by lipoyl(octanoyl) transferase: BFX80_12980.
4) [Glycine cleavage system H]-N6-octanoyl-L-lysine <=> Dihydrolipoylprotein. [Glycine cleavage system H]-N6-octanoyl-L-lysine + [Fe-S] cluster scaffold protein carrying a [4Fe-4S]2+ cluster + 2 S-Adenosyl-L-methionine + 2 Reduced [2Fe-2S] ferredoxin + 8 H+ <=> Dihydrolipoylprotein + [Fe-S] cluster scaffold protein + 2 Hydrogen sulfide + 4 Fe2+ + 2 L-Methionine + 2 5'-Deoxyadenosine + 2 Oxidized [2Fe-2S] ferredoxin (R12424, EC 2.8.1.8). Catalysed by lipoyl synthase: BFX80_12975.

## Guanine ribonucleotide degradation, GMP => Urate (module M00959, complete in this genome)
1) GMP <=> Guanosine. GMP + H2O <=> Guanosine + Orthophosphate (R01227, EC 3.1.3.5, 3.1.3.-). Catalysed by 5'/3'-nucleotidase: BFX80_04150; 5'-nucleotidase / UDP-sugar diphosphatase: ushA; GMP/IMP 5'-nucleotidase: BFX80_04385.
2) Guanosine <=> Guanine. Guanosine + Orthophosphate <=> Guanine + alpha-D-Ribose 1-phosphate (R02147, EC 2.4.2.1). Catalysed by purine-nucleoside/S-methyl-5'-thioadenosine phosphorylase / adenosine deaminase: BFX80_01015; purine/pyrimidine-nucleoside phosphorylase: BFX80_04790.
3) Guanine <=> Xanthine. Guanine + H2O <=> Xanthine + Ammonia (R01676, EC 3.5.4.3). Catalysed by guanine deaminase: BFX80_09595.
4) Xanthine <=> Urate. Reaction R02103 (BFX80_09580, BFX80_09585), as in step 7 of module M00958.

## Thiamine salvage pathway, HMP/HET => TMP (module M00899, complete in this genome)
1) 5-(2-Hydroxyethyl)-4-methylthiazole <=> 4-Methyl-5-(2-phosphooxyethyl)thiazole. ATP + 5-(2-Hydroxyethyl)-4-methylthiazole <=> ADP + 4-Methyl-5-(2-phosphooxyethyl)thiazole (R04448, EC 2.7.1.50). Catalysed by hydroxyethylthiazole kinase: BFX80_06160.
2) New starting compound: 4-Amino-5-hydroxymethyl-2-methylpyrimidine <=> 4-Amino-2-methyl-5-(phosphooxymethyl)pyrimidine. ATP + 4-Amino-5-hydroxymethyl-2-methylpyrimidine <=> ADP + 4-Amino-2-methyl-5-(phosphooxymethyl)pyrimidine (R03471, EC 2.7.1.49). Catalysed by hydroxymethylpyrimidine/phosphomethylpyrimidine kinase: BFX80_16725, BFX80_17285.
3) 4-Amino-2-methyl-5-(phosphooxymethyl)pyrimidine <=> 4-Amino-5-hydroxymethyl-2-methylpyrimidine diphosphate. ATP + 4-Amino-2-methyl-5-(phosphooxymethyl)pyrimidine <=> ADP + 4-Amino-5-hydroxymethyl-2-methylpyrimidine diphosphate (R04509, EC 2.7.4.7). Catalysed by hydroxymethylpyrimidine/phosphomethylpyrimidine kinase: BFX80_16725, BFX80_17285.
4) 4-Amino-5-hydroxymethyl-2-methylpyrimidine diphosphate + 4-Methyl-5-(2-phosphooxyethyl)thiazole <=> Thiamin monophosphate. 4-Amino-5-hydroxymethyl-2-methylpyrimidine diphosphate + 4-Methyl-5-(2-phosphooxyethyl)thiazole <=> Diphosphate + Thiamin monophosphate (R03223, EC 2.5.1.3). Catalysed by thiamine-phosphate pyrophosphorylase: BFX80_06155.

## UDP-MurNAc biosynthesis, anhMurNAc => UDP-MurNAc (module M00996, complete in this genome)
1) 1,6-Anhydro-N-acetyl-beta-muramate <=> N-Acetylmuramic acid 6-phosphate. ATP + 1,6-Anhydro-N-acetyl-beta-muramate + H2O <=> ADP + N-Acetylmuramic acid 6-phosphate (R12755, EC 2.7.1.170). Catalysed by anhydro-N-acetylmuramic acid kinase: BFX80_16305.
2) N-Acetylmuramic acid 6-phosphate <=> N-Acetylmuramate. N-Acetylmuramic acid 6-phosphate + H2O <=> N-Acetylmuramate + Orthophosphate (R11785, EC 3.1.3.105). Catalysed by N-acetyl-D-muramate 6-phosphate phosphatase: BFX80_09155.
3) N-Acetylmuramate <=> N-Acetylmuramic acid alpha-1-phosphate. N-Acetylmuramate + ATP <=> N-Acetylmuramic acid alpha-1-phosphate + ADP (R11024, EC 2.7.1.221). Catalysed by N-acetylmuramate 1-kinase: BFX80_02145.
4) N-Acetylmuramic acid alpha-1-phosphate <=> UDP-N-acetylmuramate. N-Acetylmuramic acid alpha-1-phosphate + UTP <=> UDP-N-acetylmuramate + Diphosphate (R11025, EC 2.7.7.99). Catalysed by N-acetyl-alpha-D-muramate 1-phosphate uridylyltransferase: BFX80_02140.

## Serine biosynthesis, glycerate-3P => serine (module M00020, complete in this genome)
1) 3-Phospho-D-glycerate <=> 3-Phosphonooxypyruvate. 3-Phospho-D-glycerate + NAD+ <=> 3-Phosphonooxypyruvate + NADH + H+ (R01513, EC 1.1.1.95). Catalysed by D-3-phosphoglycerate dehydrogenase / 2-oxoglutarate reductase: BFX80_16950.
2) 3-Phosphonooxypyruvate <=> O-Phospho-L-serine. O-Phospho-L-serine + 2-Oxoglutarate <=> 3-Phosphonooxypyruvate + L-Glutamate (R04173, EC 2.6.1.52). Catalysed by phosphoserine aminotransferase: BFX80_03825.
3) O-Phospho-L-serine <=> L-Serine. O-Phospho-L-serine + H2O <=> L-Serine + Orthophosphate (R00582, EC 3.1.3.3). Catalysed by phosphoserine phosphatase: BFX80_05750.

## Proline biosynthesis, glutamate => proline (module M00015, complete in this genome)
1) L-Glutamate <=> L-Glutamyl 5-phosphate. ATP + L-Glutamate <=> ADP + L-Glutamyl 5-phosphate (R00239, EC 2.7.2.11). Catalysed by glutamate 5-kinase: BFX80_00880.
2) L-Glutamyl 5-phosphate <=> L-Glutamate 5-semialdehyde. L-Glutamate 5-semialdehyde + Orthophosphate + NADP+ <=> L-Glutamyl 5-phosphate + NADPH + H+ (R03313, EC 1.2.1.41). Catalysed by glutamate-5-semialdehyde dehydrogenase: BFX80_13030.
3) L-Glutamate 5-semialdehyde <=> (S)-1-Pyrroline-5-carboxylate. L-Glutamate 5-semialdehyde <=> (S)-1-Pyrroline-5-carboxylate + H2O (R03314). Non-enzymatic.
4) (S)-1-Pyrroline-5-carboxylate <=> L-Proline. L-Proline + NADP+ <=> (S)-1-Pyrroline-5-carboxylate + NADPH + H+ (R01251, EC 1.5.1.2). Catalysed by pyrroline-5-carboxylate reductase: BFX80_13245, BFX80_16325.

## UDP-Glc biosynthesis, Glc => UDP-Glc (module M00549, complete in this genome)
1) alpha-D-Glucose <=> alpha-D-Glucose 6-phosphate. Reaction R01786 (BFX80_04005), as in step 1 of module M00001.
2) alpha-D-Glucose 6-phosphate <=> D-Glucose 1-phosphate. D-Glucose 1-phosphate <=> alpha-D-Glucose 6-phosphate (R00959, EC 5.4.2.2). Catalysed by phosphomannomutase / phosphoglucomutase: BFX80_01475.
3) D-Glucose 1-phosphate <=> UDP-glucose. UTP + D-Glucose 1-phosphate <=> Diphosphate + UDP-glucose (R00289, EC 2.7.7.9). Catalysed by UTP--glucose-1-phosphate uridylyltransferase: BFX80_09140.

## Betaine biosynthesis, choline => betaine (module M00555, complete in this genome)
1) Choline <=> Betaine aldehyde. Choline + Acceptor <=> Betaine aldehyde + Reduced acceptor (R01025, EC 1.1.99.1). Catalysed by choline dehydrogenase: BFX80_13975.
2) Betaine aldehyde <=> Betaine. Betaine aldehyde + NAD+ + H2O <=> Betaine + NADH + 2 H+ (R02565, EC 1.2.1.8). Catalysed by betaine-aldehyde dehydrogenase: BFX80_08185, BFX80_13970. Alternatively: Betaine aldehyde + NADP+ + H2O <=> Betaine + NADPH + 2 H+ (R02566, EC 1.2.1.8). Catalysed by betaine-aldehyde dehydrogenase: BFX80_08185, BFX80_13970.

## Phosphatidylcholine (PC) biosynthesis, PE => PC (module M00091, complete in this genome)
1) Phosphatidylethanolamine <=> Phosphatidyl-N-methylethanolamine. S-Adenosyl-L-methionine + Phosphatidylethanolamine <=> S-Adenosyl-L-homocysteine + Phosphatidyl-N-methylethanolamine (R02056, EC 2.1.1.17). Catalysed by phosphatidylethanolamine/phosphatidyl-N-methylethanolamine N-methyltransferase: BFX80_02480.
2) Phosphatidyl-N-methylethanolamine <=> Phosphatidyl-N-dimethylethanolamine. S-Adenosyl-L-methionine + Phosphatidyl-N-methylethanolamine <=> S-Adenosyl-L-homocysteine + Phosphatidyl-N-dimethylethanolamine (R03424, EC 2.1.1.71). Catalysed by phosphatidylethanolamine/phosphatidyl-N-methylethanolamine N-methyltransferase: BFX80_02480.
3) Phosphatidyl-N-dimethylethanolamine <=> Phosphatidylcholine. S-Adenosyl-L-methionine + Phosphatidyl-N-dimethylethanolamine <=> S-Adenosyl-L-homocysteine + Phosphatidylcholine (R01320, EC 2.1.1.71). Catalysed by phosphatidylethanolamine/phosphatidyl-N-methylethanolamine N-methyltransferase: BFX80_02480.

## Arginine biosynthesis, ornithine => arginine (module M00844, complete in this genome)
1) Carbamoyl phosphate + L-Ornithine <=> L-Citrulline. Carbamoyl phosphate + L-Ornithine <=> Orthophosphate + L-Citrulline (R01398, EC 2.1.3.3). Catalysed by ornithine carbamoyltransferase: BFX80_04480.
2) L-Citrulline + L-Aspartate <=> N-(L-Arginino)succinate. ATP + L-Citrulline + L-Aspartate <=> AMP + Diphosphate + N-(L-Arginino)succinate (R01954, EC 6.3.4.5). Catalysed by argininosuccinate synthase: BFX80_04495.
3) N-(L-Arginino)succinate <=> L-Arginine + Fumarate. N-(L-Arginino)succinate <=> Fumarate + L-Arginine (R01086, EC 4.3.2.1). Catalysed by argininosuccinate lyase: BFX80_16625.

## Glutathione biosynthesis, glutamate => glutathione (module M00118, complete in this genome)
1) L-Glutamate <=> gamma-L-Glutamyl-L-cysteine. ATP + L-Glutamate + L-Cysteine <=> ADP + Orthophosphate + gamma-L-Glutamyl-L-cysteine (R00894, EC 6.3.2.2). Catalysed by glutamate---cysteine ligase: BFX80_03895.
2) gamma-L-Glutamyl-L-cysteine <=> Glutathione. ATP + gamma-L-Glutamyl-L-cysteine + Glycine <=> ADP + Orthophosphate + Glutathione (R00497, EC 6.3.2.3). Catalysed by glutathione synthase: BFX80_16990.

## Phosphate acetyltransferase-acetate kinase pathway, acetyl-CoA => acetate (module M00579, complete in this genome)
1) Acetyl-CoA <=> Acetyl phosphate. Acetyl-CoA + Orthophosphate <=> CoA + Acetyl phosphate (R00230, EC 2.3.1.8). Catalysed by phosphate acetyltransferase: BFX80_04540, BFX80_07620.
2) Acetyl phosphate <=> Acetate. ATP + Acetate <=> ADP + Acetyl phosphate (R00315, EC 2.7.2.1). Catalysed by acetate kinase: BFX80_07615.

## Proline degradation, proline => glutamate (module M00970, complete in this genome)
1) L-Proline <=> (S)-1-Pyrroline-5-carboxylate. L-Proline + Quinone <=> (S)-1-Pyrroline-5-carboxylate + Hydroquinone (R01253, EC 1.5.5.2). Catalysed by RHH-type transcriptional regulator, proline utilization regulon repressor / proline dehydrogenase / delta 1-pyrroline-5-carboxylate dehydrogenase: BFX80_11630.
2) (S)-1-Pyrroline-5-carboxylate <=> L-Glutamate 5-semialdehyde. L-Glutamate 5-semialdehyde <=> (S)-1-Pyrroline-5-carboxylate + H2O (R03314). Non-enzymatic.
3) L-Glutamate 5-semialdehyde <=> L-Glutamate. L-Glutamate 5-semialdehyde + NADP+ + H2O <=> L-Glutamate + NADPH + H+ (R13148, EC 1.2.1.88). Catalysed by RHH-type transcriptional regulator, proline utilization regulon repressor / proline dehydrogenase / delta 1-pyrroline-5-carboxylate dehydrogenase: BFX80_11630.

## UDP-GlcA/GalA biosynthesis, UDP-Glc => UDP-GlcA => UDP-GalA (module M00999, complete in this genome)
1) UDP-glucose <=> UDP-glucuronate. UDP-glucose + H2O + 2 NAD+ <=> UDP-glucuronate + 2 NADH + 2 H+ (R00286, EC 1.1.1.22). Catalysed by UDPglucose 6-dehydrogenase: BFX80_05100, BFX80_06020, BFX80_06590, BFX80_09135.
2) UDP-glucuronate <=> UDP-D-galacturonate (R01385, EC 5.1.3.6). Catalysed by UDP-glucuronate 4-epimerase: BFX80_06585, BFX80_11145.

## Dimethylsulfoniopropionate (DMSP) degradation, cleavage pathway, DMSP => acetyl-CoA (module M00991, complete in this genome)
1) S,S-Dimethyl-beta-propiothetin <=> Dimethyl sulfide + 3-Hydroxypropanoate. Reaction R13452. No gene is listed for this step.
2) 3-Hydroxypropanoate <=> 3-Oxopropanoate. Reaction R13457. No gene is listed for this step.
3) 3-Oxopropanoate <=> Acetyl-CoA. 3-Oxopropanoate + CoA + NAD+ <=> Acetyl-CoA + CO2 + NADH + H+ (R00705, EC 1.2.1.18, 1.2.1.27). Catalysed by malonate-semialdehyde dehydrogenase (acetylating) / methylmalonate-semialdehyde dehydrogenase: BFX80_04755, BFX80_06760, BFX80_10350, BFX80_10765. Alternatively: 3-Oxopropanoate + CoA + NADP+ <=> Acetyl-CoA + CO2 + NADPH + H+ (R00706, EC 1.2.1.18). Catalysed by malonate-semialdehyde dehydrogenase (acetylating) / methylmalonate-semialdehyde dehydrogenase: BFX80_04755, BFX80_06760, BFX80_10350, BFX80_10765.

## Reductive pentose phosphate cycle (Calvin cycle) (module M00165, partly present)
1) CO2 + D-Ribulose 1,5-bisphosphate <=> 3-Phospho-D-glycerate. Reaction R00024. No gene is listed for this step.
2) 3-Phospho-D-glycerate <=> 3-Phospho-D-glyceroyl phosphate. Reaction R01512 (BFX80_00370), as in step 7 of module M00001.
3) 3-Phospho-D-glyceroyl phosphate <=> D-Glyceraldehyde 3-phosphate. Reaction R01061 (BFX80_04015, BFX80_12870), as in step 6 of module M00001.
4) D-Glyceraldehyde 3-phosphate <=> Glycerone phosphate. Reaction R01015 (BFX80_16465), as in step 5 of module M00001.
5) D-Glyceraldehyde 3-phosphate + Glycerone phosphate <=> D-Fructose 1,6-bisphosphate. Reaction R01068 (BFX80_00365), as in step 4 of module M00001.
6) D-Fructose 1,6-bisphosphate <=> D-Fructose 6-phosphate. Reaction R00762. No gene is listed for this step.
7) D-Fructose 6-phosphate + D-Glyceraldehyde 3-phosphate <=> D-Erythrose 4-phosphate + D-Xylulose 5-phosphate. Reaction R01067 (BFX80_00380), as in step 8 of module M00004.
8) D-Erythrose 4-phosphate + Glycerone phosphate <=> Sedoheptulose 1,7-bisphosphate. Sedoheptulose 1,7-bisphosphate <=> Glycerone phosphate + D-Erythrose 4-phosphate (R01829, EC 4.1.2.13). Catalysed by fructose-bisphosphate aldolase, class II: BFX80_00365.
9) From the product of step 7: D-Erythrose 4-phosphate + D-Fructose 6-phosphate <=> Sedoheptulose 7-phosphate + D-Glyceraldehyde 3-phosphate. Reaction R08575 (BFX80_14400), as in step 7 of module M00004.
10) From the product of step 8: Sedoheptulose 1,7-bisphosphate <=> Sedoheptulose 7-phosphate. Reaction R01845. No gene is listed for this step.
11) Sedoheptulose 7-phosphate + D-Glyceraldehyde 3-phosphate <=> D-Ribose 5-phosphate + D-Xylulose 5-phosphate. Reaction R01641 (BFX80_00380), as in step 6 of module M00004.
12) D-Ribose 5-phosphate <=> D-Ribulose 5-phosphate. Reaction R01056 (BFX80_17065), as in step 5 of module M00004.
13) From the product of step 11: D-Xylulose 5-phosphate <=> D-Ribulose 5-phosphate. Reaction R01529 (BFX80_14065), as in step 4 of module M00004.
14) D-Ribulose 5-phosphate <=> D-Ribulose 1,5-bisphosphate. ATP + D-Ribulose 5-phosphate <=> ADP + D-Ribulose 1,5-bisphosphate (R01523, EC 2.7.1.19). Catalysed by phosphoribulokinase: BFX80_15475.
